One subsystem of AGORA2 Cutibacterium acnes HL067PA1, a genome-scale metabolic model of Cutibacterium acnes HL067PA1, version 2.01: 171 reactions and 2 genes.

- 1-hydroxy S-ibuprofen-glucuronide + H2O => 1-hydroxy S-ibuprofen + D-glucuronate + H+ in the cytosol. 1-hydroxy S-ibuprofen beta-glucuronidase, encoded by 765110.3.1734_56.peg.
- 1-OH-midazolam-glucuronide + H2O => 1-OH-midazolam + D-glucuronate in the cytosol. 1-OH-midazolam-glucuronide beta-glucuronidase, encoded by 765110.3.1734_56.peg.
- 2-hydroxy-atorvastatin-acyl-glucuronide + H2O => 2-hydroxy-atorvastatin-acid / ortho-hydroxy-atorvastatin acid + D-glucuronate + H+ in the cytosol. 2-hydroxy-atorvastatin-acyl-glucuronide beta-glucuronidase, encoded by 765110.3.1734_56.peg.
- 2-hydroxy-atorvastatin-lactone-glucuronide + H2O => 2-hydroxy-atorvastatin-lactone / ortho-hydroxy-atorvastatin lactone + D-glucuronate in the cytosol. 2-hydroxy-atorvastatin-lactone-glucuronide beta-glucuronidase, encoded by 765110.3.1734_56.peg.
- 2-hydroxy S-ibuprofen-glucuronide + H2O => 2-hydroxy-S-ibuprofen + D-glucuronate + H+ in the cytosol. 2-hydroxy-S-ibuprofen beta-glucuronidase, encoded by 765110.3.1734_56.peg.
- 2-Hydroxy Carbamazepine Glucuronide + H2O => 2-Hydroxycarbamazepine + D-glucuronate in the cytosol. 2-Hydroxy Carbamazepine Glucuronide beta-glucuronidase, encoded by 765110.3.1734_56.peg.
- 2-Hydroxymetronidazole Glucuronide + H2O => 2-Hydroxymetronidazole + D-glucuronate in the cytosol. 2-Hydroxymetronidazole Glucuronide beta-glucuronidase, encoded by 765110.3.1734_56.peg.
- 3-hydroxy S-ibuprofen-glucuronide + H2O => 3-hydroxy S-ibuprofen + D-glucuronate + H+ in the cytosol. 3-hydroxy S-ibuprofen beta-glucuronidase, encoded by 765110.3.1734_56.peg.
- 3-Hydroxy Carbamazepine Glucuronide + H2O => 3-Hydroxycarbamazepine + D-glucuronate in the cytosol. 3-Hydroxy Carbamazepine Glucuronide beta-glucuronidase, encoded by 765110.3.1734_56.peg.
- 3-Hydroxydesloratadine Glucuronide + H2O => 3-Hydroxydesloratadine + D-glucuronate in the cytosol. 3-Hydroxydesloratadine Glucuronide beta-glucuronidase, encoded by 765110.3.1734_56.peg.
- 3-Hydroxy N-Desethylamiodarone Glucuronide (3-Hydroxy_MDEA_Glc) (M15) + H2O => 3-Hydroxy N-Desethylamiodarone (3-Hydroxy_MDEA) (M8) + D-glucuronate in the cytosol. 3-Hydroxy N-Desethylamiodarone Glucuronide (3-Hydroxy_MDEA_Glc) (M15) beta-glucuronidase, encoded by 765110.3.1734_56.peg.
- 3-Hydroxymorphinan O-Glucuronide + H2O => 3-Hydroxymorphinan + D-glucuronate in the cytosol. 3-Hydroxymorphinan O-Glucuronide beta-glucuronidase, encoded by 765110.3.1734_56.peg.
- 4-Dehydroxytempol 1-O-Glucuronide + H2O => 4-Dehydroxytempol + D-glucuronate + H+ in the cytosol. 4-Dehydroxytempol 1-O-Glucuronide beta-glucuronidase, encoded by 765110.3.1734_56.peg.
- 4-OH-midazolam-glucuronide + H2O => 4-OH-midazolam + D-glucuronate in the cytosol. 4-OH-midazolam-glucuronide beta-glucuronidase, encoded by 765110.3.1734_56.peg.
- 4-Hydroxydiclofenac Glucuronide + H2O => 4-Hydroxydiclofenac + D-glucuronate + H+ in the cytosol. 4-Hydroxydiclofenac Glucuronide beta-glucuronidase, encoded by 765110.3.1734_56.peg.
- 4-Hydroxybenzyl Ketoprofen Glucuronide + H2O => 4-Hydroxybenzyl Ketoprofen + D-glucuronate + H+ in the cytosol. 4-Hydroxybenzyl Ketoprofen Glucuronide beta-glucuronidase, encoded by 765110.3.1734_56.peg.
- 4-Hydroxy Levamisole Glucuronide + H2O => 4-Hydroxy Levamisole (M1) + D-glucuronate in the cytosol. 4-Hydroxy Levamisole Glucuronide beta-glucuronidase, encoded by 765110.3.1734_56.peg.
- 4-Hydroxymethamphetamine Glucuronide + H2O => 4-Hydroxymethamphetamine + D-glucuronate + H+ in the cytosol. 4-Hydroxymethamphetamine Glucuronide beta-glucuronidase, encoded by 765110.3.1734_56.peg.
- 4-Hydroxypropranolol Glucuronide + H2O => 4-Hydroxypropanolol + D-glucuronate in the cytosol. 4-Hydroxypropranolol Glucuronide beta-glucuronidase, encoded by 765110.3.1734_56.peg.
- 4-Hydroxy Triazolam Glucuronide + H2O => 4-Hydroxytriazolam + D-glucuronate in the cytosol. 4-Hydroxy Triazolam Glucuronide beta-glucuronidase, encoded by 765110.3.1734_56.peg.
- 4-Hydroxyvoriconazole Glucuronide + H2O => 4-Hydroxyvoriconazole + D-glucuronate + H+ in the cytosol. 4-Hydroxyvoriconazole Glucuronide beta-glucuronidase, encoded by 765110.3.1734_56.peg.
- 5-hydroxy-fluvastatin-glucuronide + H2O => 5-hydroxy-fluvastatin + D-glucuronate in the cytosol. 5-hydroxy-fluvastatin-glucuronide beta-glucuronidase, encoded by 765110.3.1734_56.peg.
- 5-Hydroxy-Sulfapyridine-O-Glucuronide + H2O => 5-Hydroxy-Sulfapyridine + D-glucuronate + H+ in the cytosol. 5-Hydroxy-Sulfapyridine-O-Glucuronide beta-glucuronidase, encoded by 765110.3.1734_56.peg.
- 6-beta-OH-gliclazide-glucuronide + H2O => 6-beta-OH-gliclazide + D-glucuronate in the cytosol. 6-beta-OH-gliclazide-glucuronide beta-glucuronidase, encoded by 765110.3.1734_56.peg.
- 6-hydroxy-fluvastatin-glucuronide + H2O => 6-hydroxy-fluvastatin + D-glucuronate in the cytosol. 6-hydroxy-fluvastatin-glucuronide beta-glucuronidase, encoded by 765110.3.1734_56.peg.
- 7-beta-OH-gliclazide-glucuronide + H2O => 7-beta-OH-gliclazide + D-glucuronate in the cytosol. 7-beta-OH-gliclazide beta-glucuronidase, encoded by 765110.3.1734_56.peg.
- 7-hydroxy-Efavirenz Glucuronide + H2O => 7-hydroxy-Efavirenz + D-glucuronate + H+ in the cytosol. 7-hydroxy-Efavirenz Glucuronide beta-glucuronidase, encoded by 765110.3.1734_56.peg.
- 8,14-Dihydroxyefavirenz Glucuronide + H2O => 8,14-Dihydroxyefavirenz + D-glucuronate + H+ in the cytosol. 8 14-Dihydroxyefavirenz Glucuronide beta-glucuronidase, encoded by 765110.3.1734_56.peg.
- 8-hydroxy-Efavirenz Glucuronide + H2O => 8-hydroxy-Efavirenz + D-glucuronate + H+ in the cytosol. 8-hydroxy-Efavirenz Glucuronide beta-glucuronidase, encoded by 765110.3.1734_56.peg.
- Acetaminophen glucuronide + H2O => acetaminophen/ paracetamol + D-glucuronate in the cytosol. Acetaminophen glucuronide beta-glucuronidase, encoded by 765110.3.1734_56.peg.
- Acetaminophen Glucuronide + H2O => acetaminophen/ paracetamol + D-glucuronate in the cytosol. Acetaminophen Glucuronide beta-glucuronidase, encoded by 765110.3.1734_56.peg.
- Acetyl 4-Aminobenzoylglycine Glucuronide + H2O => Acetyl 4-Aminobenzoylglycine + D-glucuronate in the cytosol. Acetyl 4-Aminobenzoylglycine Glucuronide beta-glucuronidase, encoded by 765110.3.1734_56.peg.
- 4-Hydroxyalprazolam Glucuronide + H2O => 4-Hydroxyalprazolam + D-glucuronate in the cytosol. 4-Hydroxyalprazolam Glucuronide beta-glucuronidase, encoded by 765110.3.1734_56.peg.
- Alpha-Hydroxyalprazolam Glucuronide + H2O => Alpha-Hydroxyalprazolam + D-glucuronate in the cytosol. Alpha-Hydroxyalprazolam Glucuronide beta-glucuronidase, encoded by 765110.3.1734_56.peg.
- Desmethylalfentanil Glucuronide (AM14 Glucuronide) + H2O => Desmethylalfentanil (AM14) + D-glucuronate + H+ in the cytosol. Desmethylalfentanil Glucuronide (AM14 Glucuronide) beta-glucuronidase, encoded by 765110.3.1734_56.peg.
- AM1c-glucuronide (cyclosporine) + H2O => AM1c (cyclosporine) + D-glucuronate in the cytosol. AM1c-glucuronide (cyclosporine) beta-glucuronidase, encoded by 765110.3.1734_56.peg.
- N-(4-Hydroxyphenyl)Propanamide Glucuronide (AM5 Glucuronide) + H2O => N-(4-Hydroxyphenyl)Propanamide (AM5) + D-glucuronate + H+ in the cytosol. N-(4-Hydroxyphenyl)Propanamide Glucuronide (AM5 Glucuronide) beta-glucuronidase, encoded by 765110.3.1734_56.peg.
- Desmethylnoralfentanil Glucuronide (AM6 Glucuronide) + H2O => Desmethylnoralfentanil (AM6) + D-glucuronate + H+ in the cytosol. Desmethylnoralfentanil Glucuronide (AM6 Glucuronide) beta-glucuronidase, encoded by 765110.3.1734_56.peg.
- Carboxylamiodarone Glucuronide (M19) + H2O => Carboxylamiodarone (M12) + D-glucuronate + H+ in the cytosol. Carboxylamiodarone Glucuronide (M19) beta-glucuronidase, encoded by 765110.3.1734_56.peg.
- Amiodarone Glucuronide (M16) + H2O => Amiodarone + D-glucuronate + H+ in the cytosol. Amiodarone Glucuronide (M16) beta-glucuronidase, encoded by 765110.3.1734_56.peg.
- Amantadine M6 Glucuronide + H2O => Oxidation Product Of M3 M6 + D-glucuronate in the cytosol. Amantadine M6 Glucuronide beta-glucuronidase, encoded by 765110.3.1734_56.peg.
- 4-Aminobenzoylglycine Glucuronide + H2O => 4-Aminobenzoylglycine + D-glucuronate in the cytosol. 4-Aminobenzoylglycine Glucuronide beta-glucuronidase, encoded by 765110.3.1734_56.peg.
- atorvastatin-acyl-glucuronide / G2 => atorvastatin-lactone + D-glucuronate in the cytosol. atorvastatin-acyl-glucuronide / G2 beta-glucuronidase, encoded by 765110.3.1734_56.peg.
- atorvastatin-ether-glucuronide -G1 + 2 H2O => atorvastatin-acid + 2 D-glucuronate in the cytosol. atorvastatin-ether-glucuronide -G1 beta-glucuronidase, encoded by 765110.3.1734_56.peg.
- atorvastatin-lactone-ether-glucuronide / G3 + H2O => atorvastatin-lactone + D-glucuronate in the cytosol. atorvastatin-lactone-ether-glucuronide / G3 beta-glucuronidase, encoded by 765110.3.1734_56.peg.
- Bis-(P-Hydroxy-Phenyl)-Pyridyl-2-Methane Glucuronide + H2O => (Bis-(P-Hydroxyphenyl)-Pyridyl-2-Methane + D-glucuronate + H+ in the cytosol. Bis-(P-Hydroxy-Phenyl)-Pyridyl-2-Methane Glucuronide beta-glucuronidase, encoded by 765110.3.1734_56.peg.
- BILR M10 + H2O => BILR 355 + D-glucuronate + H+ in the cytosol. BILR M10 beta-glucuronidase, encoded by 765110.3.1734_56.peg.
- BILR M12 + H2O => BILR M7 + D-glucuronate + H+ in the cytosol. BILR M12 beta-glucuronidase, encoded by 765110.3.1734_56.peg.
- BILR M15 + H2O => BILR M14 + D-glucuronate + H+ in the cytosol. BILR M15 beta-glucuronidase, encoded by 765110.3.1734_56.peg.
- BILR M16 + H2O => BILR 355 + D-glucuronate + H+ in the cytosol. BILR M16 beta-glucuronidase, encoded by 765110.3.1734_56.peg.
- Bosentan Glucuronide + H2O => Bosentan + D-glucuronate + H+ in the cytosol. Bosentan Glucuronide beta-glucuronidase, encoded by 765110.3.1734_56.peg.
- Benzoic Acid Glucuronide + H2O => benzoate + D-glucuronate + H+ in the cytosol. Benzoic Acid Glucuronide beta-glucuronidase, encoded by 765110.3.1734_56.peg.
- S-carboxy ibuprofen glucuronide + H2O => S-carboxy ibuprofen + D-glucuronate + H+ in the cytosol. S-carboxy ibuprofen beta-glucuronidase, encoded by 765110.3.1734_56.peg.
- Carbamazepine Glucuronide + H2O => Carbamazepine + D-glucuronate in the cytosol. Carbamazepine Glucuronide beta-glucuronidase, encoded by 765110.3.1734_56.peg.
- CD6168 Glucuronide + H2O => CD6168 + D-glucuronate + 2 H+ in the cytosol. CD6168 Glucuronide beta-glucuronidase, encoded by 765110.3.1734_56.peg.
- Chloramphenicol 3-Glucuronide + H2O => Chloramphenicol + D-glucuronate in the cytosol. Chloramphenicol 3-Glucuronide beta-glucuronidase, encoded by 765110.3.1734_56.peg.
- Carboxycelecoxib Glucuronide + H2O => Carboxycelecoxib + D-glucuronate + H+ in the cytosol. Carboxycelecoxib Glucuronide beta-glucuronidase, encoded by 765110.3.1734_56.peg.
- Celecoxib Glucuronide + H2O => Celecoxib + D-glucuronate in the cytosol. Celecoxib Glucuronide beta-glucuronidase, encoded by 765110.3.1734_56.peg.
- Clopidogrel Acyl-Beta-D-Glucuronide + H2O => Clopidogrel Carboxylic Acid + D-glucuronate in the cytosol. Clopidogrel Acyl-Beta-D-Glucuronide beta-glucuronidase, encoded by 765110.3.1734_56.peg.
- cerivastatin-M1-glucuronide + H2O => cerivastatin-M1 + D-glucuronate in the cytosol. cerivastatin-M1-glucuronide beta-glucuronidase, encoded by 765110.3.1734_56.peg.
- cerivastatin-M23-glucuronide + H2O => cerivastatin-M23 + D-glucuronate in the cytosol. cerivastatin-M23-glucuronide beta-glucuronidase, encoded by 765110.3.1734_56.peg.
- Deaminated Amiodarone Glucuronide (M14) + H2O => Deaminated Amiodarone (M5) + D-glucuronate in the cytosol. Deaminated Amiodarone Glucuronide (M14) beta-glucuronidase, encoded by 765110.3.1734_56.peg.
- Diclofenac Acyl Glucuronide + H2O => Diclofenac + D-glucuronate + H+ in the cytosol. Diclofenac Acyl Glucuronide beta-glucuronidase, encoded by 765110.3.1734_56.peg.
- Di-N-Desethylamiodarone Glucuronide Conjugate (DDEA_Glc) + H2O => Di-N-Desethylamiodarone (DDEA) + D-glucuronate in the cytosol. Di-N-Desethylamiodarone Glucuronide Conjugate (DDEA_Glc) beta-glucuronidase, encoded by 765110.3.1734_56.peg.
- Desmethylastemozole Glucuronide + H2O => Desmethylastemizole + D-glucuronate in the cytosol. Desmethylastemozole Glucuronide beta-glucuronidase, encoded by 765110.3.1734_56.peg.
- Gemcitabine + H2O + H+ => 2,2-Difluorodeoxyuridine + Ammonium in the cytosol. Cytidine Deaminase (Gemcitabine), encoded by 765110.3.2200.peg.
- Digoxin 16-Glucuronide + H2O => Digoxin + D-glucuronate + H+ in the cytosol. Digoxin 16-Glucuronide beta-glucuronidase, encoded by 765110.3.1734_56.peg.
- Deleobuvir Glucuronide + H2O => Deleobuvir + D-glucuronate + 2 H+ in the cytosol. Deleobuvir Glucuronide beta-glucuronidase, encoded by 765110.3.1734_56.peg.
- Donepezil Metabolite M11 + H2O => 6-O-Desmethyldonepezil + D-glucuronate in the cytosol. Donepezil Metabolite M11 beta-glucuronidase, encoded by 765110.3.1734_56.peg.
- Donepezil Metabolite M12 + H2O => 5-O-Desmethyl Donepezil + D-glucuronate in the cytosol. Donepezil Metabolite M12 beta-glucuronidase, encoded by 765110.3.1734_56.peg.
- Donepezil Metabolite M13 + H2O => Donepezil Metabolite M9 + D-glucuronate in the cytosol. Donepezil Metabolite M13 beta-glucuronidase, encoded by 765110.3.1734_56.peg.
- Donepezil Metabolite M14 + H2O => Donepezil Metabolite M9 + D-glucuronate in the cytosol. Donepezil Metabolite M14 beta-glucuronidase, encoded by 765110.3.1734_56.peg.
- Etravarine Dihydroxylated Glucuronide + H2O => Etravarine Dihydroxylated (M4, M5, M6) + D-glucuronate + H+ in the cytosol. Etravarine Dihydroxylated Glucuronide beta-glucuronidase, encoded by 765110.3.1734_56.peg.
- Dihydroxyvoriconazole Glucuronide + H2O => Dihydroxyvoriconazole + D-glucuronate + H+ in the cytosol. Dihydroxyvoriconazole Glucuronide beta-glucuronidase, encoded by 765110.3.1734_56.peg.
- Dextrorphan O-Glucuronide + H2O => Dextrorphan + D-glucuronate + H+ in the cytosol. Dextrorphan O-Glucuronide beta-glucuronidase, encoded by 765110.3.1734_56.peg.
- Efavirenz Glucuronide + H2O => Efavirenz + D-glucuronate + H+ in the cytosol. Efavirenz Glucuronide beta-glucuronidase, encoded by 765110.3.1734_56.peg.
- Eltrombopag Glucuronide (M2) + H2O => Eltrombopag + D-glucuronate + H+ in the cytosol. Eltrombopag Glucuronide (M2) beta-glucuronidase, encoded by 765110.3.1734_56.peg.
- Eltrombopag M4 (Glucuronide Conjugate) + H2O => D-glucuronate + H+ + Sb_Y (Intermediate Of M4) in the cytosol. Eltrombopag M4 (Glucuronide Conjugate) beta-glucuronidase, encoded by 765110.3.1734_56.peg.
- 17beta-estradiol 3-glucosiduronic acid + H2O => Estradiol c + D-glucuronate + H+ in the cytosol. Estradiol-17-glucuronide beta-glucuronidase, encoded by 765110.3.1734_56.peg.
- 16-Glucuronide-estriol + H2O => Estriol c + D-glucuronate + H+ in the cytosol. Estriol-16-glucuronide beta-glucuronidase, encoded by 765110.3.1734_56.peg.
- estrone 3-glucosiduronic acid + H2O => Estrone cytosol + D-glucuronate + H+ in the cytosol. Estrone-3-glucuronide beta-glucuronidase, encoded by 765110.3.1734_56.peg.
- Ezetimibe Glucuronide + H2O => Ezetimibe + D-glucuronate in the cytosol. Ezetimibe Glucuronide beta-glucuronidase, encoded by 765110.3.1734_56.peg.
- fluvstatin-glucuronide + H2O => fluvastatin + D-glucuronate in the cytosol. fluvstatin-glucuronide beta-glucuronidase, encoded by 765110.3.1734_56.peg.
- des-isopropyl-dihydro-fluvastatin-tetranor-glucuronide + H2O => des-isopropyl-dihydro-fluvastatin-tetranor + D-glucuronate in the cytosol. des-isopropyl-dihydro-fluvastatin-tetranor-glucuronide beta-glucuronidase, encoded by 765110.3.1734_56.peg.
- Galantamine Glucuronide + H2O => D-glucuronate + Galantamine in the cytosol. Galantamine Glucuronide beta-glucuronidase, encoded by 765110.3.1734_56.peg.
- Gemfibrozil 1-O-Beta-Glucuronide + H2O => D-glucuronate + Gemfibrozil + H+ in the cytosol. Gemfibrozil 1-O-Beta-Glucuronide beta-glucuronidase, encoded by 765110.3.1734_56.peg.
- M3 Glucuronide + H2O => D-glucuronate + Gemfibrozil M3 (Benzoic Acid Metabolite) + H+ in the cytosol. M3 Glucuronide beta-glucuronidase, encoded by 765110.3.1734_56.peg.
- M2 Glucuronide + H2O => D-glucuronate + Gemfibrozil M2 (Benzyl Alcohol Metabolite) + H+ in the cytosol. M2 Glucuronide beta-glucuronidase, encoded by 765110.3.1734_56.peg.
- M1 Glucuronide + H2O => D-glucuronate + Gemfibrozil M1 (4-Ring Hydroxylated Metabolite) + H+ in the cytosol. M1 Glucuronide beta-glucuronidase, encoded by 765110.3.1734_56.peg.
- glucuronide-thiomethyl-acetaminophen conjugate + H2O => D-glucuronate + thiomethyl-conjugate-acetaminophen in the cytosol. glucuronide-thiomethyl-acetaminophen conjugate beta-glucuronidase, encoded by 765110.3.1734_56.peg.
- H2O + Hesperetin 3,7-Diglucuronide => D-glucuronate + Hesperetin 7-O-Glucuronide (Aglycone Of Hesperidin) in the cytosol. Hesperetin 3 7-Diglucuronide beta-glucuronidase, encoded by 765110.3.1734_56.peg.
- H2O + Hesperetin 7-O-Glucuronide (Aglycone Of Hesperidin) => D-glucuronate + Hesperetin in the cytosol. Hesperetin 7-O-Glucuronide (Aglycone Of Hesperidin) beta-glucuronidase, encoded by 765110.3.1734_56.peg.
- H2O + Hesperetin 3,7-Diglucuronide => D-glucuronate + Hesperetin 3-O-Glucuronide (Aglycone Of Hesperidin) in the cytosol. Hesperetin 3 7-Diglucuronide beta-glucuronidase, encoded by 765110.3.1734_56.peg.
- H2O + Hesperetin 3-O-Glucuronide (Aglycone Of Hesperidin) => D-glucuronate + Hesperetin in the cytosol. Hesperetin 3-O-Glucuronide (Aglycone Of Hesperidin) beta-glucuronidase, encoded by 765110.3.1734_56.peg.
- H2O + Hesperetin 3-O-Glucuronide 7-Sulfate => D-glucuronate + H+ + Hesperetin 7-O-Sulfate in the cytosol. Hesperetin 3-O-Glucuronide 7-Sulfate beta-glucuronidase, encoded by 765110.3.1734_56.peg.
- H2O + Hesperetin 7-O-Glucuronide 3-Sulfate => D-glucuronate + H+ + Hesperetin 3-O-Sulfate in the cytosol. Hesperetin 7-O-Glucuronide 3-Sulfate beta-glucuronidase, encoded by 765110.3.1734_56.peg.
- H2O + ibuprofen acyl glucuronide => D-glucuronate + H+ + ibuprofen-S in the cytosol. ibuprofen acyl glucuronide beta-glucuronidase, encoded by 765110.3.1734_56.peg.
- H2O + Indomethacin Glucuronide => D-glucuronate + H+ + Indomethacin in the cytosol. Indomethacin Glucuronide beta-glucuronidase, encoded by 765110.3.1734_56.peg.
- H2O + Indanyl Glucuronide M1 => D-glucuronate + H+ + Indinavir in the cytosol. Indanyl Glucuronide M1 beta-glucuronidase, encoded by 765110.3.1734_56.peg.
- H2O + Isosorbide 5-Mononitrate 2-Beta-D-Glucuronide => D-glucuronate + Isosorbide 5-Mononitrate in the cytosol. Isosorbide 5-Mononitrate 2-Beta-D-Glucuronide beta-glucuronidase, encoded by 765110.3.1734_56.peg.
- H2O + Ketoprofen Glucuronide => D-glucuronate + H+ + Ketoprofen (2-(3-Benzoylphenyl)Propionic Acid) in the cytosol. Ketoprofen Glucuronide beta-glucuronidase, encoded by 765110.3.1734_56.peg.
- H2O + Losartan-N1-glucuronide => D-glucuronate + H+ + Losartan in the cytosol. Losartan-N1-glucuronide beta-glucuronidase, encoded by 765110.3.1734_56.peg.
- H2O + Losartan-M4 (glucuronide derivative) => D-glucuronate + H+ + Losartan-E3174/ losartan-M6 in the cytosol. Losartan-M4 (glucuronide derivative) beta-glucuronidase, encoded by 765110.3.1734_56.peg.
- H2O + Losartan-N2-glucuronide / Losartan-M7 => D-glucuronate + H+ + Losartan in the cytosol. Losartan-N2-glucuronide / Losartan-M7 beta-glucuronidase, encoded by 765110.3.1734_56.peg.
- H2O + Midazolam-Glucuronide => D-glucuronate + H+ + Midazolam in the cytosol. Midazolam-glucuronide beta-glucuronidase, encoded by 765110.3.1734_56.peg.
- H2O + Midazolam Glucuronide => D-glucuronate + Midazolam in the cytosol. Midazolam Glucuronide beta-glucuronidase, encoded by 765110.3.1734_56.peg.
- H2O + Misonidazole Glucuronide => D-glucuronate + Misonidazole in the cytosol. Misonidazole Glucuronide beta-glucuronidase, encoded by 765110.3.1734_56.peg.
- H2O + Morphine 3-Glucuronide => D-glucuronate + H+ + Morphine in the cytosol. Morphine 3-Glucuronide beta-glucuronidase, encoded by 765110.3.1734_56.peg.
- H2O + Morphine 6-Glucuronide => D-glucuronate + H+ + Morphine in the cytosol. Morphine 6-Glucuronide beta-glucuronidase, encoded by 765110.3.1734_56.peg.
- H2O + Metronidazole Beta-D-Glucuronide => D-glucuronate + Metronidazole in the cytosol. Metronidazole Beta-D-Glucuronide beta-glucuronidase, encoded by 765110.3.1734_56.peg.
- H2O + Nisoldipine (M5) Glucuronide => D-glucuronate + H+ + Nisoldipine (M5) in the cytosol. Nisoldipine (M5) Glucuronide beta-glucuronidase, encoded by 765110.3.1734_56.peg.
- H2O + H+ + Norverapamil Glucuronide => D-glucuronate + Norverapamil in the cytosol. Norverapamil Glucuronide beta-glucuronidase, encoded by 765110.3.1734_56.peg.
- N-Hydroxylated Phenacetin Glucuronide + H2O => N-Hydroxylated Phenacetin + D-glucuronate in the cytosol. N-Hydroxylated Phenacetin Glucuronide beta-glucuronidase, encoded by 765110.3.1734_56.peg.
- H2O + O-Desmethylepigalantamine Glucuronide => D-glucuronate + O-Desmethylepigalantamine in the cytosol. O-Desmethylepigalantamine Glucuronide beta-glucuronidase, encoded by 765110.3.1734_56.peg.
- H2O + O-Desmethylgalantamine Glucuronide => D-glucuronate + O-Desmethylgalantamine in the cytosol. O-Desmethylgalantamine Glucuronide beta-glucuronidase, encoded by 765110.3.1734_56.peg.
- H2O + Etravarine Monohydroxylated Glucuronide (M7) => D-glucuronate + H+ + Etravarine Monohydroxylated (M1, M2, M3) in the cytosol. Etravarine Monohydroxylated Glucuronide (M7) beta-glucuronidase, encoded by 765110.3.1734_56.peg.
- H2O + Phenobarbital O-Glucuronide => D-glucuronate + P-Hydroxyphenobarbital in the cytosol. Phenobarbital O-Glucuronide beta-glucuronidase, encoded by 765110.3.1734_56.peg.
- H2O + 3-(3-Hydroxyphenyl)Propionate Glucuronide => D-glucuronate + p-hydroxyphenylpropionic acid in the cytosol. 3-(3-Hydroxyphenyl)Propionate Glucuronide beta-glucuronidase, encoded by 765110.3.1734_56.peg.
- H2O + Phenacetin Glucuronide => N-Hydroxylated Phenacetin + D-glucuronate in the cytosol. Phenacetin Glucuronide beta-glucuronidase, encoded by 765110.3.1734_56.peg.
- H2O + Probenecid Acyl Beta-D-Glucuronide => D-glucuronate + H+ + Probenecid in the cytosol. Probenecid Acyl Beta-D-Glucuronide beta-glucuronidase, encoded by 765110.3.1734_56.peg.
- H2O + Prontosil Glucuronide => D-glucuronate + Prontosil in the cytosol. Prontosil Glucuronide beta-glucuronidase, encoded by 765110.3.1734_56.peg.
- H2O + Propranolol Glucuronide => D-glucuronate + Propranolol in the cytosol. Propranolol Glucuronide beta-glucuronidase, encoded by 765110.3.1734_56.peg.
- H2O + Paroxetine Mii Glucuronide => D-glucuronate + H+ + Paroxetine Mii in the cytosol. Paroxetine Mii Glucuronide beta-glucuronidase, encoded by 765110.3.1734_56.peg.
- H2O + Paroxetine Mi Glucuronide => D-glucuronate + H+ + Paroxetine Mi in the cytosol. Paroxetine Mi Glucuronide beta-glucuronidase, encoded by 765110.3.1734_56.peg.
- 2 H2O + pitavastatin-glucuronide => 2 D-glucuronate + 2 H+ + pitavastatin in the cytosol. pitavastatin-glucuronide beta-glucuronidase, encoded by 765110.3.1734_56.peg.
- H2O + pravastatin glucuronide => D-glucuronate + pravastatin in the cytosol. pravastatin glucuronide beta-glucuronidase, encoded by 765110.3.1734_56.peg.
- H2O + Lactam N-Glucuronide Of R406 => D-glucuronate + H+ + R406 in the cytosol. Lactam N-Glucuronide Of R406 beta-glucuronidase, encoded by 765110.3.1734_56.peg.
- H2O + Glucuronide R529 => D-glucuronate + H+ + R529 in the cytosol. Glucuronide R529 beta-glucuronidase, encoded by 765110.3.1734_56.peg.
- H2O + regorafenib-N-ß-glucuronide => D-glucuronate + H+ + Regorafenib in the cytosol. Regorafenib-glucuronide beta-glucuronidase, encoded by 765110.3.1734_56.peg.
- H2O + Repaglinide Acyl-Beta-D-Glucuronide => D-glucuronate + H+ + Repaglinide in the cytosol. Repaglinide Acyl-Beta-D-Glucuronide beta-glucuronidase, encoded by 765110.3.1734_56.peg.
- H2O + SKF 104557 Carbamyl Glucuronide => CO2 + D-glucuronate + H+ + SKF 104557 (N-Despropyl Ropinirole) in the cytosol. SKF 104557 Carbamyl Glucuronide beta-glucuronidase, encoded by 765110.3.1734_56.peg.
- H2O + SKF 96990 Glucuronide => D-glucuronate + SKF 96990 in the cytosol. SKF 96990 Glucuronide beta-glucuronidase, encoded by 765110.3.1734_56.peg.
- H2O + SKF 89124 Glucuronide => D-glucuronate + Hydroxy Ropinirole in the cytosol. SKF 89124 Glucuronide beta-glucuronidase, encoded by 765110.3.1734_56.peg.
- 2 H2O + rosuvastatin-glucuronide => 2 D-glucuronate + 2 H+ + rosuvastatin in the cytosol. rosuvastatin-glucuronide beta-glucuronidase, encoded by 765110.3.1734_56.peg.
- R-6-Hydroxywarfarin Glucuronate + H2O => R-6-Hydroxywarfarin + D-glucuronate + 2 H+ in the cytosol. R-6-Hydroxywarfarin Glucuronate beta-glucuronidase, encoded by 765110.3.1734_56.peg.
- R-7-Hydroxy Warfarin Glucuronate + H2O => R-7-Hydroxywarfarin + D-glucuronate + 2 H+ in the cytosol. R-7-Hydroxy Warfarin Glucuronate beta-glucuronidase, encoded by 765110.3.1734_56.peg.
- R-8-Hydroxywarfarin Glucuronate + H2O => R-8-Hydroxywarfarin + D-glucuronate + 2 H+ in the cytosol. R-8-Hydroxywarfarin Glucuronate beta-glucuronidase, encoded by 765110.3.1734_56.peg.
- H2O + SCH 488128 => Ezetimibe + D-glucuronate in the cytosol. SCH 488128 beta-glucuronidase, encoded by 765110.3.1734_56.peg.
- H2O + SCH 57871 Glucuronide => D-glucuronate + SCH 57871 in the cytosol. SCH 57871 Glucuronide beta-glucuronidase, encoded by 765110.3.1734_56.peg.
- H2O + Nw 1689 Acyl Glucuronide => D-glucuronate + H+ + Nw 1689 (N-Dealkylated Safinamide) in the cytosol. Nw 1689 Acyl Glucuronide beta-glucuronidase, encoded by 765110.3.1734_56.peg.
- H2O + Sulfathiazole Glucuronide => D-glucuronate + Sulfathiazole in the cytosol. Sulfathiazole Glucuronide beta-glucuronidase, encoded by 765110.3.1734_56.peg.
- H2O + simvastatin-acyl-glucuronide => D-glucuronate + H+ + simvastatin dihydroxy acid form in the cytosol. simvastatin-acyl-glucuronide beta-glucuronidase, encoded by 765110.3.1734_56.peg.
- H2O + 2-Sulfamoylacetylphenol Glucuronide => D-glucuronate + H+ + 2-Sulfamoylacetylphenol in the cytosol. 2-Sulfamoylacetylphenol Glucuronide beta-glucuronidase, encoded by 765110.3.1734_56.peg.
- H2O + SN38 glucuronide => D-glucuronate + H+ + SN-38 in the cytosol. SN38 glucuronide beta-glucuronidase, encoded by 765110.3.1734_56.peg.
- H2O + Sulfinpyrazone Glucuronide => D-glucuronate + Sulfinpyrazone in the cytosol. Sulfinpyrazone Glucuronide beta-glucuronidase, encoded by 765110.3.1734_56.peg.
- H2O + Sulfinpyrazone Sulfone Glucuronide => D-glucuronate + Sulfinpyrazone Sulfone in the cytosol. Sulfinpyrazone Sulfone Glucuronide beta-glucuronidase, encoded by 765110.3.1734_56.peg.
- H2O + Sitagliptin M3 (Ether Glucuronide Conjugate Of A Hydroxylated Derivative) => D-glucuronate + Sitagliptin in the cytosol. Sitagliptin M3 (Ether Glucuronide Conjugate Of A Hydroxylated Derivative) beta-glucuronidase, encoded by 765110.3.1734_56.peg.
- H2O + H+ + Sitagliptin M4 (N-Carbomyl Glucuronide Conjugate) => CO2 + D-glucuronate + Sitagliptin in the cytosol. Sitagliptin M4 (N-Carbomyl Glucuronide Conjugate) beta-glucuronidase, encoded by 765110.3.1734_56.peg.
- S-4-Hydroxywarfarin Glucuronate + H2O => S-4-Hydroxywarfarin + D-glucuronate + 2 H+ in the cytosol. S-4-Hydroxywarfarin Glucuronate beta-glucuronidase, encoded by 765110.3.1734_56.peg.
- S-6-Hydroxywarfarin Glucuronate + H2O => S-6-Hydroxywarfarin + D-glucuronate + 2 H+ in the cytosol. S-6-Hydroxywarfarin Glucuronate beta-glucuronidase, encoded by 765110.3.1734_56.peg.
- H2O + N-(2-Methyl-3-Chlorophenyl)-Anthranilic Acid => D-glucuronate + H+ + Tolfenamic Acid in the cytosol. N-(2-Methyl-3-Chlorophenyl)-Anthranilic Acid beta-glucuronidase, encoded by 765110.3.1734_56.peg.
- H2O + Troglitazone Glucuronide => D-glucuronate + Troglitazone in the cytosol. Troglitazone Glucuronide beta-glucuronidase, encoded by 765110.3.1734_56.peg.
- H2O + N-(2-Hydroxymethyl-3-Chlorophenyl)-Anthranilic Acid => D-glucuronate + H+ + Tolfenamic Acid 2 in the cytosol. N-(2-Hydroxymethyl-3-Chlorophenyl)-Anthranilic Acid beta-glucuronidase, encoded by 765110.3.1734_56.peg.
- H2O + N-(2-Hydroxymethyl-3-Chloro-4-Hydroxyphenyl)-Anthranilic Acid => D-glucuronate + H+ + Tolfenamic Acid 2A in the cytosol. N-(2-Hydroxymethyl-3-Chloro-4-Hydroxyphenyl)-Anthranilic Acid beta-glucuronidase, encoded by 765110.3.1734_56.peg.
- H2O + N-(2-Formyl-3-Chlorophenyl) Anthranilic Acid => D-glucuronate + H+ + Tolfenamic Acid 3 in the cytosol. N-(2-Formyl-3-Chlorophenyl) Anthranilic Acid beta-glucuronidase, encoded by 765110.3.1734_56.peg.
- H2O + Tolfenamic Acid M4A => D-glucuronate + H+ + Tolfenamic Acid 1A in the cytosol. Tolfenamic Acid M4A beta-glucuronidase, encoded by 765110.3.1734_56.peg.
- H2O + N-(2-Methyl-3- Chloro-4-Hydroxyphenyl)-Anthranilic Acid => D-glucuronate + H+ + Tolfenamic Acid 1A in the cytosol. N-(2-Methyl-3- Chloro-4-Hydroxyphenyl)-Anthranilic Acid beta-glucuronidase, encoded by 765110.3.1734_56.peg.
- H2O + Tolfenamic Acid M5A => D-glucuronate + Tolfenamic Acid 1B in the cytosol. Tolfenamic Acid M5A beta-glucuronidase, encoded by 765110.3.1734_56.peg.
- H2O + Tolfenamic Acid M5B => D-glucuronate + N-(2-Methyl-3-Chloro-5-Hydroxyphenyl)-Anthranilic Acid in the cytosol. Tolfenamic Acid M5B beta-glucuronidase, encoded by 765110.3.1734_56.peg.
- H2O + N-(2-Methyl-3-Chloro-5-Hydroxyphenyl)-Anthranilic Acid => D-glucuronate + H+ + Tolfenamic Acid 1B in the cytosol. N-(2-Methyl-3-Chloro-5-Hydroxyphenyl)-Anthranilic Acid beta-glucuronidase, encoded by 765110.3.1734_56.peg.
- H2O + N-(2-Carboxy-3-Chlorophenyl)-Anthranilic Acid => D-glucuronate + H+ + Tolfenamic Acid 4 in the cytosol. N-(2-Carboxy-3-Chlorophenyl)-Anthranilic Acid beta-glucuronidase, encoded by 765110.3.1734_56.peg.
- H2O + N-(2-Methyl-3-Chloro-4-Metoxyphenyl)-Anthranilic Acid => D-glucuronate + H+ + Tolfenamic Acid 1X in the cytosol. N-(2-Methyl-3-Chloro-4-Metoxyphenyl)-Anthranilic Acid beta-glucuronidase, encoded by 765110.3.1734_56.peg.
- H2O + Telmisartan Glucuronide => D-glucuronate + H+ + Telmisartan in the cytosol. Telmisartan Glucuronide beta-glucuronidase, encoded by 765110.3.1734_56.peg.
- H2O + Tolcapone N-Acetyl Amino Glucuronide => D-glucuronate + Tolcapone N-Acetyl Amino Metabolite in the cytosol. Tolcapone N-Acetyl Amino Glucuronide beta-glucuronidase, encoded by 765110.3.1734_56.peg.
- H2O + Tolcapone Amine Glucuronide => D-glucuronate + Tolcapone Amine Derivative in the cytosol. Tolcapone Amine Glucuronide beta-glucuronidase, encoded by 765110.3.1734_56.peg.
- H2O + Tolcapone 3-Beta-D-Glucuronide => D-glucuronate + Tolcapone in the cytosol. Tolcapone 3-Beta-D-Glucuronide beta-glucuronidase, encoded by 765110.3.1734_56.peg.
- H2O + Tempol 1-O-Glucuronide And 4-O-Glucoside => D-glucuronate + H+ + Tempol 4-O-Glucoside in the cytosol. Tempol 1-O-Glucuronide And 4-O-Glucoside beta-glucuronidase, encoded by 765110.3.1734_56.peg.
- H2O + Tempol 4-O-Glucuronide => D-glucuronate + H+ + Tempol Hydroxylamine in the cytosol. Tempol 4-O-Glucuronide beta-glucuronidase, encoded by 765110.3.1734_56.peg.
- H2O + thiomethyl-sulphoxide-acetaminophen-glucuronide => D-glucuronate + thiomethyl-sulphoxide-conjugate-acetaminophen in the cytosol. thiomethyl-sulphoxide-acetaminophen-glucuronide beta-glucuronidase, encoded by 765110.3.1734_56.peg.
- 2 S-Adenosyl-L-homocysteine + Eltrombopag M3 (Glucuronide Conjugate) + 4 H+ + 2 NADH => 2 S-Adenosyl-L-methionine + D-glucuronate + 2 NAD+ + Sb-611855 (Intermediate Of M3) in the cytosol. Eltrombopag M3 (Glucuronide Conjugate) beta-glucuronidase, encoded by 765110.3.1734_56.peg.
- S-Adenosyl-L-methionine + glucuronide-conjugate of 3-methoxy-acetaminophen + H2O => 3-methoxy-acetaminophen + S-Adenosyl-L-homocysteine + D-glucuronate + H+ in the cytosol. glucuronide-conjugate of 3-methoxy-acetaminophen beta-glucuronidase, encoded by 765110.3.1734_56.peg.

Subsystem: Drug metabolism